D-Amino acid metabolism - Halobacterium sp. BOL4-2
KEGG pathway habo00470
Organism: Halobacterium sp. BOL4-2 (Prokaryotes > Archaea > Methanobacteriota > Halobacterium)
The steps and any description are KEGG's general ones. This genome's genes are matched to them by orthology.
Only part of this genome's gene assignments is listed here.
Class: Metabolism > Metabolism of other amino acids

## Reactions
- D-Glutamine => D-Glutamate. D-Glutamine + H2O <=> D-Glutamate + Ammonia (R01579, EC 3.5.1.2). Catalysed by phosphoribosylformylglycinamidine synthase subunit PurQ / glutaminase: purQ (JRZ79_07575).
- D-Glutamate => N-Acetyl-D-glutamate. D-Glutamate + Acetyl-CoA <=> N-Acetyl-D-glutamate + CoA (R13096, EC 2.3.1.-). Catalysed by D-glutamate N-acetyltransferase: JRZ79_07145.
- N-Acetyl-D-glutamate <=> N-Acetyl-L-glutamate (R13097, EC 5.1.1.25). Catalysed by L-Ala-D/L-Glu epimerase / N-acetyl-D-glutamate racemase: JRZ79_07140.
